Lactobacillus plantarum subsp. plantarum NC8 (Tjmoutinho/Lactobacillus): Porphyrin and chlorophyll metabolism
Organism: Lactiplantibacillus plantarum subsp. plantarum NC8
17 reactions and 4 genes.
The model file names no subsystems; reactions are grouped by the subsystem or pathway that their identifiers have in BiGG, VMH, KEGG or MetaCyc, so a group may be only a fragment of its pathway.

1. L-Glutamate:tRNA(Glu) ligase (AMP-forming), EC 6.1.1.17, 6.1.1.24
   ATP + L-Glutamate + tRNA-Glu -> PPi + AMP + H+ + L-Glutamyl-tRNA-Glu  (cytosol)
   Genes: 1036177_._3_._peg_._1175

2. precorrin-8X methylmutase, EC 5.4.1.2, 5.4.99.60
   2 H+ + Cobalt-precorrin 8 <-> Cobyrinate  (cytosol)
   Genes: 1036177_._3_._peg_._1263

3. Precorrin 8X 11,12-methylmutase, EC 5.4.1.2, 5.4.99.61
   3 H+ + Precorrin 8 <-> Hydrogenobyrinate  (cytosol)
   Genes: 1036177_._3_._peg_._1263

4. protoheme ferro-lyase (protoporphyrin-forming), EC 4.99.1.1
   Protoporphyrin + Fe2+ <-> Heme + 2 H+  (cytosol)
   Genes: 1036177_._3_._peg_._1710

5. Nicotinate-nucleotide:dimethylbenzimidazole phospho-D-ribosyltransferase, EC 2.4.2.21
   Nicotinate ribonucleotide + Dimethylbenzimidazole -> H+ + Niacin + alpha-Ribazole 5'-phosphate  (cytosol)

6. alpha-ribazole 5-phosphate phosphatase, EC 3.1.3.73
   H2O + alpha-Ribazole 5'-phosphate -> Phosphate + alpha-Ribazole  (cytosol)

7. Adenosylcobalamin 5'-phosphate synthase, EC 2.7.8.26
   alpha-Ribazole + Adenosylcobinamide-GDP -> H+ + GMP + Calomide  (cytosol)

8. Protoporphyrinogen-IX:oxygen oxidoreductase, EC 1.3.3.4
   6 H2O + 2 Protoporphyrin -> 3 O2 + 2 ProtoporphyrinogenIX  (cytosol)

9. Coproporphyrinogen:oxygen oxidoreductase(decarboxylating), EC 1.3.3.3
   2 H2O + 2 CO2 + ProtoporphyrinogenIX -> O2 + 2 H+ + CoproporphyrinogenIII  (cytosol)

10. Uroporphyrinogen-III carboxy-lyase, EC 4.1.1.37
   4 CO2 + CoproporphyrinogenIII -> 4 H+ + UroporphyrinogenIII  (cytosol)

11. S-Adenosyl-L-methionine:uroporphyrin-III C-methyltransferase, EC 2.1.1.107
   2 S-Adenosyl-L-methionine + UroporphyrinogenIII -> 2 S-Adenosyl-homocysteine + H+ + Precorrin 2  (cytosol)

12. S-Adenosyl-L-methionine:uroporphyrin-III C-methyltransferase, EC 1.3.1.76
   NAD + Precorrin 2 -> NADH + 2 H+ + Sirohydrochlorin  (cytosol)

13. S-Adenosyl-L-methionine:uroporphyrin-III C-methyltransferase, EC 4.99.1.4
   Sirohydrochlorin + Fe2+ -> 2 H+ + Siroheme  (cytosol)

14. ATP:cobinamide Cobeta-adenosyltransferase, EC 2.5.1.17
   ATP + H+ + Cobinamide -> Triphosphate + Adenosyl cobinamide  (cytosol)

15. Adenosyl cobinamide kinase, EC 2.7.1.156
   ATP + Adenosyl cobinamide <-> ADP + H+ + Adenosyl cobinamide phosphate  (cytosol)
   Genes: 1036177_._3_._peg_._488

16. rxn04413, EC 2.7.1.156
   GTP + Adenosyl cobinamide <-> GDP + H+ + Adenosyl cobinamide phosphate  (cytosol)
   Genes: 1036177_._3_._peg_._488

17. Adenosyl cobinamide phosphate guanyltransferase, EC 2.7.7.62
   GTP + Adenosyl cobinamide phosphate -> PPi + H+ + Adenosylcobinamide-GDP  (cytosol)

Genes: 1036177_._3_._peg_._1175, 1036177_._3_._peg_._488, 1036177_._3_._peg_._1263, 1036177_._3_._peg_._1710